# Metabolic pathways - Caldimonas aquatica (part 7 of 7)
KEGG pathway saqa01100
Organism: Caldimonas aquatica (Prokaryotes > Bacteria > Betaproteobacteria > Caldimonas)
Genes are placed on KEGG's reference pathway by orthology. The organism may not use every step.

Further reactions:
* 3-Oxopimeloyl-CoA <=> Glutaryl-CoA. 3-Oxopimeloyl-CoA + CoA <=> Glutaryl-CoA + Acetyl-CoA (R05586, EC 2.3.1.16). Catalysed by acetyl-CoA acyltransferase: OMP39_02545.
* HCO3- <=> CO2. HCO3- + H+ <=> CO2 + H2O (R10092, EC 4.2.1.1). Catalysed by carbonic anhydrase: can (OMP39_12685).
* alpha-Maltose 1-phosphate <=> Amylose. alpha-Maltose 1-phosphate + Amylose(n) <=> Orthophosphate + Amylose(n+2) (R09994, EC 2.4.99.16). Catalysed by starch synthase (maltosyl-transferring): OMP39_01840.
* Starch <=> Dextrin. Starch <=> Dextrin + Maltose (R02112, EC 3.2.1.1). Catalysed by alpha-amylase: OMP39_07010; maltose alpha-D-glucosyltransferase / alpha-amylase: treS (OMP39_01845), OMP39_03660.
* Maltodextrin <=> Maltose. Maltodextrin + H2O <=> Maltose (R11262, EC 3.2.1.1). Catalysed by alpha-amylase: OMP39_07010; maltose alpha-D-glucosyltransferase / alpha-amylase: treS, OMP39_03660.
* Maltose <=> D-Glucose. Maltose + H2O <=> 2 D-Glucose (R00028, EC 3.2.1.20). Catalysed by alpha-glucosidase: OMP39_07035.
* Maltose <=> alpha,alpha-Trehalose (R01557, EC 5.4.99.16). Catalysed by maltose alpha-D-glucosyltransferase / alpha-amylase: treS, OMP39_03660.
* Maltose <=> D-Glucose. Amylose + n D-Glucose <=> n Maltose (R05196, EC 2.4.1.25). Catalysed by 4-alpha-glucanotransferase: OMP39_01925.
* Tetrahydrobiopterin <=> 4a-Hydroxytetrahydrobiopterin. L-Phenylalanine + Tetrahydrobiopterin + Oxygen <=> L-Tyrosine + 4a-Hydroxytetrahydrobiopterin (R07211, EC 1.14.16.1). Catalysed by phenylalanine-4-hydroxylase: phhA.
* 4a-Hydroxytetrahydrobiopterin <=> Dihydrobiopterin. 4a-Hydroxytetrahydrobiopterin <=> Dihydrobiopterin + H2O (R04734, EC 4.2.1.96). Catalysed by 4a-hydroxytetrahydrobiopterin dehydratase: OMP39_10810.
* Tetrahydrobiopterin <=> 7,8-Dihydrobiopterin. Tetrahydrobiopterin + NADP+ <=> 7,8-Dihydrobiopterin + NADPH + H+ (R11765, EC 1.5.1.3). Catalysed by dihydrofolate reductase: OMP39_05845.
* L-Ornithine <=> L-Proline. L-Ornithine <=> L-Proline + Ammonia (R00671, EC 4.3.1.12). Catalysed by ornithine cyclodeaminase: OMP39_14285.
* O-Acetyl-L-serine <=> S-Sulfo-L-cysteine. O-Acetyl-L-serine + Thiosulfate <=> S-Sulfo-L-cysteine + Acetate (R03132, EC 2.5.1.144). Catalysed by S-sulfo-L-cysteine synthase (O-acetyl-L-serine-dependent): cysM (OMP39_04720).
* Reduced FMN <=> Prenylated FMNH2. Dimethylallyl phosphate + Reduced FMN <=> Prenylated FMNH2 + Orthophosphate (R11225, EC 2.5.1.129). Catalysed by flavin prenyltransferase: OMP39_02405.
* Molybdoenzyme molybdenum cofactor <=> Guanylyl molybdenum cofactor. Molybdoenzyme molybdenum cofactor + GTP <=> Guanylyl molybdenum cofactor + Diphosphate (R11581, EC 2.7.7.77). Catalysed by molybdenum cofactor guanylyltransferase: mobA (OMP39_08810).
* 5-Oxoproline <=> L-Glutamate. ATP + 5-Oxoproline + 2 H2O <=> ADP + Orthophosphate + L-Glutamate (R00251, EC 3.5.2.9). Catalysed by 5-oxoprolinase (ATP-hydrolysing): OMP39_13325.
* Propanoate <=> Propanoyl-CoA. ATP + Propanoate + CoA <=> AMP + Diphosphate + Propanoyl-CoA (R00925, EC 6.2.1.1, 6.2.1.17). Catalysed by acetyl-CoA synthetase: OMP39_04240, acs; propionyl-CoA synthetase: OMP39_08790.
* Propanoate <=> Propanoyl-CoA. Acetyl-CoA + Propanoate <=> Acetate + Propanoyl-CoA (R00928, EC 2.8.3.1). Catalysed by propionate CoA-transferase: OMP39_12860.
* D-Tagatose 6-phosphate <=> D-Tagatose 1,6-bisphosphate. D-Tagatose 6-phosphate + ATP <=> D-Tagatose 1,6-bisphosphate + ADP (R03236, EC 2.7.1.11). Catalysed by ATP-dependent phosphofructokinase / diphosphate-dependent phosphofructokinase: OMP39_12170.
* myo-Inositol 4-phosphate <=> myo-Inositol. myo-Inositol 4-phosphate + H2O <=> myo-Inositol + Orthophosphate (R01186, EC 3.1.3.25). Catalysed by myo-inositol-1(or 4)-monophosphatase: OMP39_06075.
* 5-Hydroxy-N-formylkynurenine <=> 5-Hydroxykynurenine. 5-Hydroxy-N-formylkynurenine + H2O <=> 5-Hydroxykynurenine + Formate (R04911, EC 3.5.1.9). Catalysed by arylformamidase: kynB.
* 3,4-Dihydroxymandelaldehyde <=> 3,4-Dihydroxyphenylethyleneglycol. 3,4-Dihydroxyphenylethyleneglycol + NAD+ <=> 3,4-Dihydroxymandelaldehyde + NADH + H+ (R04880, EC 1.1.1.1). Catalysed by alcohol dehydrogenase, propanol-preferring: OMP39_11950.
* L-Glutamate 5-semialdehyde <=> L-Glutamate. L-Glutamate 5-semialdehyde + NAD+ + H2O <=> L-Glutamate + NADH + H+ (R00245, EC 1.2.1.88). Catalysed by RHH-type transcriptional regulator, proline utilization regulon repressor / proline dehydrogenase / delta 1-pyrroline-5-carboxylate dehydrogenase: putA.
* sn-Glycerol 3-phosphate <=> Glycerone phosphate. sn-Glycerol 3-phosphate + NAD+ <=> Glycerone phosphate + NADH + H+ (R00842, EC 1.1.1.94). Catalysed by glycerol-3-phosphate dehydrogenase (NAD(P)+): OMP39_02990.
* sn-Glycerol 3-phosphate <=> Glycerone phosphate. sn-Glycerol 3-phosphate + NADP+ <=> Glycerone phosphate + NADPH + H+ (R00844, EC 1.1.1.94). Catalysed by glycerol-3-phosphate dehydrogenase (NAD(P)+): OMP39_02990.
* sn-Glycerol 3-phosphate <=> Glycerol. ATP + Glycerol <=> ADP + sn-Glycerol 3-phosphate (R00847, EC 2.7.1.30). Catalysed by glycerol kinase: glpK (OMP39_14135).
* sn-Glycerol 3-phosphate <=> Glycerone phosphate. sn-Glycerol 3-phosphate + FAD <=> Glycerone phosphate + FADH2 (R00848, EC 1.1.5.3). Catalysed by glycerol-3-phosphate dehydrogenase: glpD (OMP39_14125).
* sn-Glycerol 3-phosphate <=> 1-Acyl-sn-glycerol 3-phosphate. Acyl phosphate + sn-Glycerol 3-phosphate <=> 1-Acyl-sn-glycerol 3-phosphate + Orthophosphate (R12241, EC 2.3.1.275). Catalysed by acyl phosphate:glycerol-3-phosphate acyltransferase: plsY (OMP39_04845).
* 1,2-Diacyl-sn-glycerol <=> Phosphatidate. ATP + 1,2-Diacyl-sn-glycerol <=> ADP + Phosphatidate (R02240, EC 2.7.1.107). Catalysed by diacylglycerol kinase (ATP): OMP39_09575.
* CDP-diacylglycerol <=> Phosphatidylglycerophosphate. CDP-diacylglycerol + sn-Glycerol 3-phosphate <=> CMP + Phosphatidylglycerophosphate (R01801, EC 2.7.8.5). Catalysed by CDP-diacylglycerol---glycerol-3-phosphate 3-phosphatidyltransferase: pgsA (OMP39_06645).
* Phosphatidylglycerophosphate <=> Phosphatidylglycerol. Phosphatidylglycerophosphate + H2O <=> Phosphatidylglycerol + Orthophosphate (R02029, EC 3.1.3.27). Catalysed by phosphatidylglycerophosphatase A: OMP39_01135.
* CDP-diacylglycerol + Phosphatidylglycerol <=> Cardiolipin. Phosphatidylglycerol + CDP-diacylglycerol <=> Cardiolipin + CMP (R02030, EC 2.7.8.41). Catalysed by cardiolipin synthase (CMP-forming): pgsA.
* Cardiolipin <=> Phosphatidylglycerol. 2 Phosphatidylglycerol <=> Cardiolipin + Glycerol (R07390, EC 2.7.8.-). Catalysed by cardiolipin synthase A/B: clsB (OMP39_03585), clsB (OMP39_10170).
* D-Glucose 6-phosphate <=> D-Glucose. ATP + D-Glucose <=> ADP + D-Glucose 6-phosphate (R00299, EC 2.7.1.2). Catalysed by glucokinase: OMP39_00720, OMP39_07005, OMP39_07045.
* D-Glucose 6-phosphate <=> D-Fructose 6-phosphate (R00771, EC 5.3.1.9). Catalysed by glucose-6-phosphate isomerase: pgi.
* D-Ornithine <=> 5-Amino-2-oxopentanoic acid. D-Ornithine + 2-Oxo acid <=> 5-Amino-2-oxopentanoic acid + D-Amino acid (R02459, EC 2.6.1.21). Catalysed by D-alanine transaminase: OMP39_11815.
* Glutathione <=> Cys-Gly. Glutathione + H2O <=> Cys-Gly + L-Glutamate (R00494, EC 3.4.19.13). Catalysed by gamma-glutamyltranspeptidase / glutathione hydrolase: ggt (OMP39_09310), OMP39_11045.
* Cys-Gly <=> Glycine + L-Cysteine. Cys-Gly + H2O <=> L-Cysteine + Glycine (R00899, EC 3.4.11.1, 3.4.11.2). Catalysed by leucyl aminopeptidase: OMP39_06965; aminopeptidase N: pepN (OMP39_04190).
* Glutathione <=> (5-L-Glutamyl)-L-amino acid. Glutathione + L-Amino acid <=> Cys-Gly + (5-L-Glutamyl)-L-amino acid (R01262, EC 2.3.2.2). Catalysed by gamma-glutamyltranspeptidase / glutathione hydrolase: ggt, OMP39_11045.
* Glutathione <=> R-S-Glutathione. RX + Glutathione <=> Halide + R-S-Glutathione (R03522, EC 2.5.1.18). Catalysed by glutathione S-transferase: OMP39_00925, OMP39_01670, OMP39_05690, OMP39_13565.
* R-S-Glutathione <=> R-S-Cysteinylglycine. R-S-Glutathione + H2O <=> R-S-Cysteinylglycine + L-Glutamate (R03916, EC 2.3.2.2). Catalysed by gamma-glutamyltranspeptidase / glutathione hydrolase: ggt, OMP39_11045.
* R-S-Cysteinylglycine <=> S-Substituted L-cysteine. R-S-Cysteinylglycine + H2O <=> S-Substituted L-cysteine + Glycine (R04951, EC 3.4.11.1, 3.4.11.2). Catalysed by leucyl aminopeptidase: OMP39_06965; aminopeptidase N: pepN.
* Glutathione <=> 5-Oxoproline + Cys-Gly. Glutathione <=> Cys-Gly + 5-Oxoproline (R11861, EC 4.3.2.7). Catalysed by glutathione-specific gamma-glutamylcyclotransferase: OMP39_10310.
* Glutathione disulfide <=> Glutathione. Hydrogen peroxide + 2 Glutathione <=> Glutathione disulfide + 2 H2O (R00274, EC 1.11.1.9). Catalysed by glutathione peroxidase: OMP39_14265.
* Glutathione disulfide <=> Glutathione. 2 Glutathione + ROOH <=> Glutathione disulfide + H2O + ROH (R12578, EC 1.11.1.27). Catalysed by glutaredoxin/glutathione-dependent peroxiredoxin: OMP39_13480.
* Nitroalkane <=> Nitrite. Ethylnitronate + Oxygen + Reduced FMN <=> Acetaldehyde + Nitrite + FMN + H2O (R00025, EC 1.13.12.16). Catalysed by nitronate monooxygenase: OMP39_02835, OMP39_09415.
* (R)-Malate <=> Pyruvate. (R)-Malate + NAD+ <=> Pyruvate + CO2 + NADH + H+ (R00215, EC 1.1.1.83). Catalysed by tartrate dehydrogenase/decarboxylase / D-malate dehydrogenase: OMP39_06655.
* 4-Hydroxy-2-oxoglutarate <=> Glyoxylate. 4-Hydroxy-2-oxoglutarate <=> Pyruvate + Glyoxylate (R00470, EC 4.1.3.42). Catalysed by 2-dehydro-3-deoxyphosphogluconate aldolase / (4S)-4-hydroxy-2-oxoglutarate aldolase: OMP39_10300.
* L-Asparagine <=> L-Aspartate. L-Asparagine + H2O <=> L-Aspartate + Ammonia (R00485, EC 3.5.1.1). Catalysed by L-asparaginase: OMP39_08090.
* L-Asparagine <=> L-Aspartate. ATP + L-Aspartate + L-Glutamine + H2O <=> AMP + Diphosphate + L-Asparagine + L-Glutamate (R00578, EC 6.3.5.4). Catalysed by asparagine synthase (glutamine-hydrolysing): asnB (OMP39_06370).
* ITP <=> IMP. ITP + H2O <=> IMP + Diphosphate (R00720, EC 3.6.1.66). Catalysed by XTP/dITP diphosphohydrolase: rdgB.
* ITP <=> IDP. ATP + IDP <=> ADP + ITP (R00722, EC 2.7.4.6). Catalysed by nucleoside-diphosphate kinase: ndk.
* Ethanol <=> Acetaldehyde. Ethanol + NAD+ <=> Acetaldehyde + NADH + H+ (R00754, EC 1.1.1.1). Catalysed by alcohol dehydrogenase, propanol-preferring: OMP39_11950.
* ADP-ribose <=> D-Ribose 5-phosphate. ADP-ribose + H2O <=> AMP + D-Ribose 5-phosphate (R01054, EC 3.6.1.13, 3.6.1.-). Catalysed by ADP-ribose diphosphatase: OMP39_09770.
* Butanal <=> Butanoyl-CoA. Butanal + CoA + NAD+ <=> Butanoyl-CoA + NADH + H+ (R01172, EC 1.2.1.10, 1.2.1.87). Catalysed by acetaldehyde/propanal dehydrogenase: OMP39_09125.
* O-Acetyl-L-homoserine <=> L-Homocysteine. O-Acetyl-L-homoserine + Hydrogen sulfide <=> L-Homocysteine + Acetate (R01287, EC 2.5.1.49). Catalysed by O-acetylhomoserine (thiol)-lyase: OMP39_09735, OMP39_15160.
* Acyl-[acyl-carrier protein] <=> trans-2,3-Dehydroacyl-[acyl-carrier protein]. Acyl-[acyl-carrier protein] + NADP+ <=> trans-2,3-Dehydroacyl-[acyl-carrier protein] + NADPH + H+ (R01404, EC 1.3.1.10). Catalysed by enoyl-[acyl-carrier protein] reductase I: fabI.
* Cob(I)alamin <=> Cobamide coenzyme. ATP + Cob(I)alamin <=> Triphosphate + Cobamide coenzyme (R01492, EC 2.5.1.17). Catalysed by cob(I)alamin adenosyltransferase: OMP39_15155.
* Deoxycytidine <=> dCMP. dCMP + H2O <=> Deoxycytidine + Orthophosphate (R01664, EC 3.1.3.5). Catalysed by 5'-nucleotidase: OMP39_13155; 5'/3'-nucleotidase: surE.
* Pyridoxal <=> Pyridoxamine. Pyridoxamine + H2O + Oxygen <=> Pyridoxal + Ammonia + Hydrogen peroxide (R01710, EC 1.4.3.5). Catalysed by pyridoxamine 5'-phosphate oxidase: pdxH.
* Pyridoxal <=> Pyridoxine. Pyridoxine + Oxygen <=> Pyridoxal + Hydrogen peroxide (R01711, EC 1.4.3.5). Catalysed by pyridoxamine 5'-phosphate oxidase: pdxH.
* (R)-S-Lactoylglutathione <=> (R)-Lactate. (R)-S-Lactoylglutathione + H2O <=> Glutathione + (R)-Lactate (R01736, EC 3.1.2.6). Catalysed by hydroxyacylglutathione hydrolase: OMP39_00430, gloB (OMP39_08845).
* 2-Keto-D-gluconic acid <=> D-Gluconic acid. D-Gluconic acid + NADP+ <=> 2-Keto-D-gluconic acid + NADPH + H+ (R01739, EC 1.1.1.215). Catalysed by glyoxylate/hydroxypyruvate/2-ketogluconate reductase: OMP39_06610.
* O-Acetyl-L-homoserine <=> L-Homoserine. Acetyl-CoA + L-Homoserine <=> CoA + O-Acetyl-L-homoserine (R01776, EC 2.3.1.31). Catalysed by homoserine O-acetyltransferase/O-succinyltransferase: OMP39_00905.
* O-Acetyl-L-homoserine <=> L-Homocysteine. O-Acetyl-L-homoserine + Thiosulfate + Thioredoxin + H+ <=> L-Homocysteine + Sulfite + Thioredoxin disulfide + Acetate (R02026). Catalysed by O-acetylhomoserine (thiol)-lyase: OMP39_09735, OMP39_15160.
* Nicotinamide-beta-riboside <=> Nicotinamide D-ribonucleotide. Nicotinamide D-ribonucleotide + H2O <=> Nicotinamide-beta-riboside + Orthophosphate (R02323, EC 3.1.3.5). Catalysed by 5'-nucleotidase: OMP39_13155; 5'/3'-nucleotidase: surE.
* Nicotinamide D-ribonucleotide <=> NAD+. ATP + Nicotinamide D-ribonucleotide <=> Diphosphate + NAD+ (R00137, EC 2.7.7.18). Catalysed by nicotinate-nucleotide adenylyltransferase: nadD.
* Nicotinamide D-ribonucleotide <=> Nicotinate D-ribonucleotide. Nicotinamide D-ribonucleotide + H2O <=> Nicotinate D-ribonucleotide + Ammonia (R02322, EC 3.5.1.42). Catalysed by nicotinamide-nucleotide amidase: OMP39_01140.
* Deoxyuridine <=> dUMP. dUMP + H2O <=> Deoxyuridine + Orthophosphate (R02102, EC 3.1.3.5). Catalysed by 5'-nucleotidase: OMP39_13155; 5'/3'-nucleotidase: surE.
* Deoxyuridine <=> Uracil. Deoxyuridine + Orthophosphate <=> Uracil + 2-Deoxy-D-ribose 1-phosphate (R02484, EC 2.4.2.4). Catalysed by thymidine phosphorylase: OMP39_07500.
* (R)-S-Lactoylglutathione <=> Methylglyoxal. (R)-S-Lactoylglutathione <=> Glutathione + Methylglyoxal (R02530, EC 4.4.1.5). Catalysed by lactoylglutathione lyase: gloA (OMP39_10295).
* beta-D-Fructose 6-phosphate <=> alpha-D-Glucose 6-phosphate. alpha-D-Glucose 6-phosphate <=> beta-D-Fructose 6-phosphate (R02740, EC 5.3.1.9). Catalysed by glucose-6-phosphate isomerase: pgi.
* 3-Oxoacyl-[acyl-carrier protein] <=> (3R)-3-Hydroxyacyl-[acyl-carrier protein]. (3R)-3-Hydroxyacyl-[acyl-carrier protein] + NADP+ <=> 3-Oxoacyl-[acyl-carrier protein] + NADPH + H+ (R02767, EC 1.1.1.100). Catalysed by 3-oxoacyl-[acyl-carrier protein] reductase: fabG, OMP39_01995, OMP39_11035.
* (3R)-3-Hydroxyacyl-[acyl-carrier protein] <=> trans-2,3-Dehydroacyl-[acyl-carrier protein]. (3R)-3-Hydroxyacyl-[acyl-carrier protein] <=> trans-2,3-Dehydroacyl-[acyl-carrier protein] + H2O (R10208, EC 4.2.1.59). Catalysed by 3-hydroxyacyl-[acyl-carrier-protein] dehydratase: fabZ.
* UDP-N-acetylmuramoyl-L-alanine <=> UDP-N-acetylmuramoyl-L-alanyl-D-glutamate. ATP + UDP-N-acetylmuramoyl-L-alanine + D-Glutamate <=> ADP + Orthophosphate + UDP-N-acetylmuramoyl-L-alanyl-D-glutamate (R02783, EC 6.3.2.9). Catalysed by UDP-N-acetylmuramoylalanine--D-glutamate ligase: murD (OMP39_03275).
* UDP-N-acetylmuramoyl-L-alanyl-gamma-D-glutamyl-L-lysine <=> UDPMurNAc(oyl-L-Ala-D-gamma-Glu-L-Lys-D-Ala-D-Ala). ATP + UDP-N-acetylmuramoyl-L-alanyl-gamma-D-glutamyl-L-lysine + D-Alanyl-D-alanine <=> ADP + Orthophosphate + UDPMurNAc(oyl-L-Ala-D-gamma-Glu-L-Lys-D-Ala-D-Ala) (R04573, EC 6.3.2.10). Catalysed by UDP-N-acetylmuramoyl-tripeptide--D-alanyl-D-alanine ligase: murF.
* UDPMurNAc(oyl-L-Ala-D-gamma-Glu-L-Lys-D-Ala-D-Ala) <=> MurAc(oyl-L-Ala-D-gamma-Glu-L-Lys-D-Ala-D-Ala)-diphospho-undecaprenol. UDPMurNAc(oyl-L-Ala-D-gamma-Glu-L-Lys-D-Ala-D-Ala) + di-trans,poly-cis-Undecaprenyl phosphate <=> UMP + MurAc(oyl-L-Ala-D-gamma-Glu-L-Lys-D-Ala-D-Ala)-diphospho-undecaprenol (R05629, EC 2.7.8.13). Catalysed by phospho-N-acetylmuramoyl-pentapeptide-transferase: mraY.
* MurAc(oyl-L-Ala-D-gamma-Glu-L-Lys-D-Ala-D-Ala)-diphospho-undecaprenol <=> Undecaprenyl-diphospho-N-acetylmuramoyl-(N-acetylglucosamine)-L-alanyl-gamma-D-glutamyl-L-lysyl-D-alanyl-D-alanine. MurAc(oyl-L-Ala-D-gamma-Glu-L-Lys-D-Ala-D-Ala)-diphospho-undecaprenol + UDP-N-acetyl-alpha-D-glucosamine <=> Undecaprenyl-diphospho-N-acetylmuramoyl-(N-acetylglucosamine)-L-alanyl-gamma-D-glutamyl-L-lysyl-D-alanyl-D-alanine + UDP (R05662, EC 2.4.1.227). Catalysed by UDP-N-acetylglucosamine--N-acetylmuramyl-(pentapeptide) pyrophosphoryl-undecaprenol N-acetylglucosamine transferase: murG.
* XTP <=> Xanthosine 5'-phosphate. XTP + H2O <=> Xanthosine 5'-phosphate + Diphosphate (R02720, EC 3.6.1.66). Catalysed by XTP/dITP diphosphohydrolase: rdgB.
* UDP-N-acetylmuramoyl-L-alanine <=> UDP-N-acetylmuramate. ATP + UDP-N-acetylmuramate + L-Alanine <=> ADP + Orthophosphate + UDP-N-acetylmuramoyl-L-alanine (R03193, EC 6.3.2.8). Catalysed by UDP-N-acetylmuramate--alanine ligase: murC (OMP39_03290).
* 2-Carboxy-2,5-dihydro-5-oxofuran-2-acetate <=> 3-Carboxy-cis,cis-muconate (R03307, EC 5.5.1.2). Catalysed by 3-carboxy-cis,cis-muconate cycloisomerase: pcaB (OMP39_12045).
* 3-Carboxy-cis,cis-muconate <=> 3,4-Dihydroxybenzoate. 3,4-Dihydroxybenzoate + Oxygen <=> 3-Carboxy-cis,cis-muconate (R01631, EC 1.13.11.3). Catalysed by protocatechuate 3,4-dioxygenase, alpha subunit: pcaG (OMP39_02935); protocatechuate 3,4-dioxygenase, beta subunit: pcaH (OMP39_02930).
* 2-Carboxy-2,5-dihydro-5-oxofuran-2-acetate <=> 2-Oxo-2,3-dihydrofuran-5-acetate. 2-Carboxy-2,5-dihydro-5-oxofuran-2-acetate <=> 2-Oxo-2,3-dihydrofuran-5-acetate + CO2 (R03470, EC 4.1.1.44). Catalysed by 4-carboxymuconolactone decarboxylase: OMP39_01890, pcaC (OMP39_05585).
* 3'-AMP <=> Adenosine. 3'-AMP + H2O <=> Adenosine + Orthophosphate (R01562, EC 3.1.3.6). Catalysed by 5'/3'-nucleotidase: surE.
* 3'-UMP <=> Uridine. 3'-UMP + H2O <=> Uridine + Orthophosphate (R01877, EC 3.1.3.6). Catalysed by 5'/3'-nucleotidase: surE.
* Carbamate <=> Carbamoyl phosphate. ATP + Carbamate <=> ADP + Carbamoyl phosphate (R01395, EC 6.3.5.5). Catalysed by carbamoyl-phosphate synthase large subunit: carB; carbamoyl-phosphate synthase small subunit: carA.
* Hydrogen selenide <=> Selenophosphoric acid. ATP + Hydrogen selenide + H2O <=> AMP + Selenophosphoric acid + Orthophosphate (R03595, EC 2.7.9.3). Catalysed by selenide, water dikinase: selD (OMP39_04535).
* Glutaminyl-tRNA <=> L-Glutamine. ATP + L-Glutamine + tRNA(Gln) <=> AMP + Diphosphate + Glutaminyl-tRNA (R03652, EC 6.1.1.18). Catalysed by glutaminyl-tRNA synthetase: OMP39_05220.
* Glutaminyl-tRNA <=> L-Glutamyl-tRNA(Gln). Glutaminyl-tRNA + L-Glutamate + Orthophosphate + ADP <=> L-Glutamyl-tRNA(Gln) + L-Glutamine + ATP + H2O (R03905, EC 6.3.5.7). Catalysed by aspartyl-tRNA(Asn)/glutamyl-tRNA(Gln) amidotransferase subunit A: gatA (OMP39_00620), OMP39_08580; aspartyl-tRNA(Asn)/glutamyl-tRNA(Gln) amidotransferase subunit B: gatB (OMP39_00625); aspartyl-tRNA(Asn)/glutamyl-tRNA(Gln) amidotransferase subunit C: gatC (OMP39_00615).
* 3'-CMP <=> Cytidine. 3'-CMP + H2O <=> Cytidine + Orthophosphate (R02370, EC 3.1.3.6). Catalysed by 5'/3'-nucleotidase: surE.
* 3-Hydroxyisovaleryl-CoA <=> 3-Methylcrotonyl-CoA. 3-Hydroxyisovaleryl-CoA <=> 3-Methylcrotonyl-CoA + H2O (R04137, EC 4.2.1.17). Catalysed by enoyl-CoA hydratase: OMP39_03125.
* (2S,3S)-3-Hydroxy-2-methylbutanoyl-CoA <=> 2-Methylbut-2-enoyl-CoA. (2S,3S)-3-Hydroxy-2-methylbutanoyl-CoA <=> 2-Methylbut-2-enoyl-CoA + H2O (R04204, EC 4.2.1.17). Catalysed by enoyl-CoA hydratase: OMP39_03125.
* 2-Methylbut-2-enoyl-CoA <=> (S)-2-Methylbutanoyl-CoA. (S)-2-Methylbutanoyl-CoA + Acceptor <=> 2-Methylbut-2-enoyl-CoA + Reduced acceptor (R03172, EC 1.3.8.1, 1.3.8.7). Catalysed by butyryl-CoA dehydrogenase: OMP39_12660; acyl-CoA dehydrogenase: OMP39_06905, OMP39_09280.
* 3-(3-Hydroxyphenyl)propanoic acid <=> 3-(2,3-Dihydroxyphenyl)propanoate. 3-(3-Hydroxyphenyl)propanoic acid + Oxygen + NADH + H+ <=> 3-(2,3-Dihydroxyphenyl)propanoate + H2O + NAD+ (R06786, EC 1.14.13.127). Catalysed by 3-(3-hydroxy-phenyl)propionate hydroxylase: OMP39_11995.
* L-Selenocystathionine <=> Selenohomocysteine. L-Selenocystathionine + H2O <=> Selenohomocysteine + Ammonia + Pyruvate (R04941, EC 4.4.1.13). Catalysed by cysteine-S-conjugate beta-lyase: OMP39_08190.
* Selenohomocysteine <=> L-Selenomethionine. Selenohomocysteine + 5-Methyltetrahydropteroyltri-L-glutamate <=> L-Selenomethionine + Tetrahydropteroyltri-L-glutamate (R09365, EC 2.1.1.13). Catalysed by 5-methyltetrahydrofolate--homocysteine methyltransferase: metH, OMP39_14080.
* L-Selenomethionine <=> Selenomethionyl-tRNA(Met). ATP + L-Selenomethionine + tRNA(Met) <=> AMP + Diphosphate + Selenomethionyl-tRNA(Met) (R04773, EC 6.1.1.10). Catalysed by methionyl-tRNA synthetase: metG (OMP39_05060).
* Guanosine 3'-phosphate <=> Guanosine. Guanosine 3'-phosphate + H2O <=> Guanosine + Orthophosphate (R02148, EC 3.1.3.6). Catalysed by 5'/3'-nucleotidase: surE.
* trans-3-Chloroallyl aldehyde <=> trans-3-Chloro-2-propene-1-ol. trans-3-Chloro-2-propene-1-ol + NAD+ <=> trans-3-Chloroallyl aldehyde + NADH + H+ (R05233, EC 1.1.1.1). Catalysed by alcohol dehydrogenase, propanol-preferring: OMP39_11950.
* cis-3-Chloroallyl aldehyde <=> cis-3-Chloro-2-propene-1-ol. cis-3-Chloro-2-propene-1-ol + NAD+ <=> cis-3-Chloroallyl aldehyde + NADH + H+ (R05234, EC 1.1.1.1). Catalysed by alcohol dehydrogenase, propanol-preferring: OMP39_11950.
* Chloroacetic acid <=> Glycolate. Chloroacetic acid + H2O <=> Glycolate + Hydrochloric acid (R05287, EC 3.8.1.2). Catalysed by 2-haloacid dehalogenase: OMP39_00830.
* cis-2-Chloro-4-carboxymethylenebut-2-en-1,4-olide <=> 2-Chloromaleylacetate. cis-2-Chloro-4-carboxymethylenebut-2-en-1,4-olide + H2O <=> 2-Chloromaleylacetate (R05511, EC 3.1.1.45). Catalysed by carboxymethylenebutenolidase: OMP39_04480.
* 4-Chlorocatechol <=> 5-Chloro-2-hydroxymuconic semialdehyde. 4-Chlorocatechol + Oxygen <=> 5-Chloro-2-hydroxymuconic semialdehyde (R05406, EC 1.13.11.2). Catalysed by catechol 2,3-dioxygenase: OMP39_09090.
* L-Allothreonine <=> Glycine. L-Allothreonine <=> Glycine + Acetaldehyde (R06171, EC 4.1.2.48). Catalysed by threonine aldolase: OMP39_09685.
* (R,R)-Tartaric acid <=> 2-Hydroxy-3-oxosuccinate. (R,R)-Tartaric acid + NAD+ <=> 2-Hydroxy-3-oxosuccinate + NADH + H+ (R06180, EC 1.1.1.93). Catalysed by tartrate dehydrogenase/decarboxylase / D-malate dehydrogenase: OMP39_06655.
* 4-Fluoromuconolactone <=> 2-Maleylacetate. 4-Fluoromuconolactone + H2O <=> 2-Maleylacetate + Hydrofluoric acid (R08121, EC 3.1.1.45). Catalysed by carboxymethylenebutenolidase: OMP39_04480.
* (S)-2-Aminobutanoate <=> 2-Oxobutanoate. (S)-2-Aminobutanoate + 2-Oxoglutarate <=> 2-Oxobutanoate + L-Glutamate (R10991, EC 2.6.1.42). Catalysed by branched-chain amino acid aminotransferase: OMP39_14300.
* (S)-2-Aminobutanoate <=> gamma-L-Glutamyl-L-2-aminobutyrate. ATP + L-Glutamate + (S)-2-Aminobutanoate <=> ADP + Orthophosphate + gamma-L-Glutamyl-L-2-aminobutyrate (R10993, EC 6.3.2.2). Catalysed by glutamate---cysteine ligase: gshA.
* gamma-L-Glutamyl-L-2-aminobutyrate <=> Ophthalmate. ATP + gamma-L-Glutamyl-L-2-aminobutyrate + Glycine <=> ADP + Orthophosphate + Ophthalmate (R10994, EC 6.3.2.3). Catalysed by glutathione synthase: gshB.
* H. pylori KDO2-lipid IVA <=> Stearoyl-KDO2-lipid IVA. Octadecanoyl-[acyl-carrier protein] + H. pylori KDO2-lipid IVA <=> Stearoyl-KDO2-lipid IVA + Acyl-carrier protein (R12193, EC 2.3.1.-). Catalysed by Kdo2-lipid IVA lauroyltransferase/acyltransferase: OMP39_11640, OMP39_11645.
* Acyl-[acyl-carrier protein] <=> Acyl phosphate. Acyl-[acyl-carrier protein] + Orthophosphate <=> Acyl phosphate + Acyl-carrier protein (R12240, EC 2.3.1.274). Catalysed by phosphate acyltransferase: plsX (OMP39_02710).
* Acyl-[acyl-carrier protein] + Malonyl-[acyl-carrier protein] <=> 3-Oxoacyl-[acyl-carrier protein] + CO2 + Acyl-carrier protein (R02768, EC 2.3.1.179). Catalysed by 3-oxoacyl-[acyl-carrier-protein] synthase II: fabF.

Other genes on the map:
* ccoN (OMP39_09200): cytochrome-c oxidase, cbb3-type subunit I [K00404; EC 7.1.1.9]
* ccoO (OMP39_09195): cytochrome-c oxidase, cbb3-type subunit II [K00405]
* ccoP (OMP39_09185): cytochrome-c oxidase, cbb3-type subunit III [K00406]
* OMP39_09190: cbb3-type cytochrome c oxidase subunit 3 [K00407]
* petA (OMP39_02185): ubiquinol-cytochrome c reductase iron-sulfur subunit [K00411; EC 7.1.1.8]
* OMP39_02190: cytochrome bc complex cytochrome b subunit [K00412]
* OMP39_02195: cytochrome c1 [K00413]
* OMP39_05025: fatty acid desaturase [K00507; EC 1.14.19.1]
* atpB (OMP39_13960): F0F1 ATP synthase subunit A [K02108]
* OMP39_13950: F0F1 ATP synthase subunit B [K02109]
* atpE (OMP39_13955): F0F1 ATP synthase subunit C [K02110]
* atpA (OMP39_13940): F0F1 ATP synthase subunit alpha [K02111; EC 7.1.2.2, 7.2.2.1]
* atpD (OMP39_13930): F0F1 ATP synthase subunit beta [K02112; EC 7.1.2.2, 7.2.2.1]
* OMP39_13945: F0F1 ATP synthase subunit delta [K02113]
* OMP39_13925: F0F1 ATP synthase subunit epsilon [K02114]
* atpG (OMP39_13935): F0F1 ATP synthase subunit gamma [K02115]
* OMP39_03035: cytochrome c oxidase assembly protein [K02258]
* OMP39_01770: cbb3-type cytochrome c oxidase subunit I [K02274; EC 7.1.1.9]
* ctaD (OMP39_03025): cytochrome c oxidase subunit I [K02274; EC 7.1.1.9]
* OMP39_01775: cytochrome C oxidase subunit II [K02275; EC 7.1.1.9]
* coxB (OMP39_03020): cytochrome c oxidase subunit II [K02275; EC 7.1.1.9]
* coxB (OMP39_10255): cytochrome c oxidase subunit II [K02275; EC 7.1.1.9]
* OMP39_03045: cytochrome c oxidase subunit 3 [K02276; EC 7.1.1.9]
* OMP39_04230: glycosyltransferase family 9 protein [K02841; EC 2.4.99.23]
* OMP39_03255: penicillin-binding protein 2 [K03587; EC 3.4.16.4]
* OMP39_12205: transglycosylase domain-containing protein [K03814; EC 2.4.99.28]
* OMP39_11600: penicillin-binding protein 1A [K05366; EC 2.4.99.28, 3.4.16.4]
* mrdA (OMP39_00595): penicillin-binding protein 2 [K05515; EC 3.4.16.4]
* OMP39_11810: D-alanyl-D-alanine carboxypeptidase [K07258; EC 3.4.16.4]
* dacB (OMP39_11760): D-alanyl-D-alanine carboxypeptidase/D-alanyl-D-alanine-endopeptidase [K07259; EC 3.4.16.4, 3.4.21.-]
* OMP39_09915: c-type cytochrome [K08738]
* ctaD (OMP39_10260): cytochrome c oxidase subunit I [K15408; EC 7.1.1.9]

Modules complete in this genome:
* Valine/isoleucine biosynthesis, pyruvate => valine / 2-oxobutanoate => isoleucine (M00019)
* Serine biosynthesis, glycerate-3P => serine (M00020)
* Shikimate pathway, phosphoenolpyruvate + erythrose-4P => chorismate (M00022)
* Tryptophan biosynthesis, chorismate => tryptophan (M00023)
* Phenylalanine biosynthesis, chorismate => phenylpyruvate => phenylalanine (M00024)
* Tyrosine biosynthesis, chorismate => HPP => tyrosine (M00025)
* Riboflavin biosynthesis, plants and bacteria, GTP => riboflavin/FMN/FAD (M00125)
* Tetrahydrofolate biosynthesis, GTP => THF (M00126)
* Histidine biosynthesis, PRPP => histidine (M00026)
* Ornithine biosynthesis, glutamate => ornithine (M00028)
* De novo purine biosynthesis, PRPP + glutamine => IMP (M00048)
* Adenine ribonucleotide biosynthesis, IMP => ADP,ATP (M00049)
* Guanine ribonucleotide biosynthesis, IMP => GDP,GTP (M00050)
* Pyrimidine ribonucleotide biosynthesis, UMP => UDP/UTP,CDP/CTP (M00052)
* Cytochrome c oxidase, cbb3-type (M00156)
* Deoxyribonucleotide biosynthesis, ADP/GDP/CDP/UDP => dATP/dGTP/dCTP/dUTP (M00053)
* beta-Oxidation, acyl-CoA synthesis (M00086)
* CMP-KDO biosynthesis, ribulose-5P => CMP-KDO (M00063)
* Histidine degradation, histidine => N-formiminoglutamate => glutamate (M00045)
* NADH:quinone oxidoreductase, prokaryotes (M00144)
* Succinate dehydrogenase, prokaryotes (M00149)
* Citrate cycle, first carbon oxidation, oxaloacetate => 2-oxoglutarate (M00010)
* Citrate cycle, second carbon oxidation, 2-oxoglutarate => oxaloacetate (M00011)
* Glyoxylate cycle (M00012)
* Glycolysis, core module involving three-carbon compounds (M00002)
* Gluconeogenesis, oxaloacetate => fructose-6P (M00003)
* PRPP biosynthesis, ribose-5P => PRPP (M00005)
* Glycolysis (Embden-Meyerhof pathway), glucose => pyruvate (M00001)
* NAD biosynthesis, aspartate => quinolinate => NAD (M00115)
* Glutathione biosynthesis, glutamate => glutathione (M00118)
* Pantothenate biosynthesis, valine/L-aspartate => pantothenate (M00119)
* Pentose phosphate pathway, non-oxidative phase, fructose-6P => ribose-5P (M00007)
* Citrate cycle (TCA cycle, Krebs cycle) (M00009)
* Proline biosynthesis, glutamate => proline (M00015)
* Lysine biosynthesis, succinyl-DAP pathway, aspartate => lysine (M00016)
* Threonine biosynthesis, aspartate => homoserine => threonine (M00018)
* Biotin biosynthesis, pimeloyl-ACP/CoA => biotin (M00123)
* Cytochrome bc1 complex respiratory unit (M00151)
* Cytochrome c oxidase, prokaryotes (M00155)
* Benzene degradation, benzene => catechol (M00548)
* Glycine cleavage system (M00621)
* Assimilatory nitrate reduction, nitrate => ammonia (M00531)
* Sulfur oxidation, SOX system, thiosulfate => sulfate (M00595)
* Isoleucine biosynthesis, threonine => 2-oxobutanoate => isoleucine (M00570)
* Catechol meta-cleavage, catechol => acetyl-CoA / 4-methylcatechol => propanoyl-CoA (M00569)
* F-type ATPase, prokaryotes and chloroplasts (M00157)
* Leucine biosynthesis, 2-oxoisovalerate => 2-oxoisocaproate (M00432)
* Fatty acid biosynthesis, initiation (M00082)
* Fatty acid biosynthesis, elongation (M00083)
* CAM (Crassulacean acid metabolism), dark (M00168)
* Pyruvate oxidation, pyruvate => acetyl-CoA (M00307)
* beta-Oxidation (M00087)
* Phosphatidylethanolamine (PE) biosynthesis, PA => PS => PE (M00093)
* Arginine biosynthesis, ornithine => arginine (M00844)
* dTDP-L-Rha biosynthesis, Glc-1P => dTDP-L-Rha (M00793)
* Lipoic acid biosynthesis, plants and bacteria, octanoyl-ACP => dihydrolipoyl-E2/H (M00881)
* Molybdenum cofactor biosynthesis, GTP => molybdenum cofactor (M00880)
* Pyrimidine deoxyribonucleotide biosynthesis, UDP => dTTP (M00938)
* Proline degradation, proline => glutamate (M00970)
* Guanine ribonucleotide degradation, GMP => Urate (M00959)
* UDP-GlcNAc biosynthesis, prokaryotes, Fru-6P => UDP-GlcNAc (M00909)
* Adenine ribonucleotide degradation, AMP => Urate (M00958)
* UDP-MurNAc biosynthesis, Fru-6P => UDP-MurNAc (M00995)
* GDP-L-Fuc biosynthesis, GDP-Man => GDP-L-Fuc (M01016)
* UDP-GalNAcA biosynthesis, UDP-GlcNAc => UDP-GalNAcA (M01036)
* UDP-MurNAc biosynthesis, anhMurNAc => UDP-MurNAc (M00996)
* Methylcitrate cycle (M00982)
* GDP-Man biosynthesis, Fru-6P => GDP-Man (M01000)
